A KEGG organism pathway
Organism: Synechococcus sp. WH 8109 (Prokaryotes > Bacteria > Cyanobacteriota > Synechococcus)
Derived from the reference map by orthology, which does not show that the pathway is active here.

Reaction sequence 1 (genes listed for only part of it):
Step 1: D-Erythrose 4-phosphate <=> 4-Phospho-D-erythronate. Reaction R01825. No gene is listed for this step.
Step 2: 4-Phospho-D-erythronate <=> 2-Oxo-3-hydroxy-4-phosphobutanoate. Reaction R04210. No gene is listed for this step.
Step 3: 2-Oxo-3-hydroxy-4-phosphobutanoate <=> O-Phospho-4-hydroxy-L-threonine. Reaction R05085. No gene is listed for this step.
Step 4: O-Phospho-4-hydroxy-L-threonine => 2-Amino-3-oxo-4-phosphonooxybutyrate. O-Phospho-4-hydroxy-L-threonine + NAD+ <=> 2-Amino-3-oxo-4-phosphonooxybutyrate + NADH + H+ (R05681, EC 1.1.1.262). Catalysed by 4-hydroxythreonine-4-phosphate dehydrogenase: pdxA (Syncc8109_0035).
Step 5: 2-Amino-3-oxo-4-phosphonooxybutyrate => 3-Amino-2-oxopropyl phosphate. 2-Amino-3-oxo-4-phosphonooxybutyrate <=> 3-Amino-2-oxopropyl phosphate + CO2 (R07406, EC 1.1.1.262). Catalysed by 4-hydroxythreonine-4-phosphate dehydrogenase: pdxA.
Step 6: 3-Amino-2-oxopropyl phosphate => Pyridoxine phosphate. 3-Amino-2-oxopropyl phosphate + 1-Deoxy-D-xylulose 5-phosphate <=> Pyridoxine phosphate + Orthophosphate + 2 H2O (R05838, EC 2.6.99.2). Catalysed by pyridoxine 5-phosphate synthase: pdxJ (Syncc8109_0970).
Step 7: Pyridoxine phosphate => Pyridoxal phosphate. Pyridoxine phosphate + Oxygen <=> Hydrogen peroxide + Pyridoxal phosphate (R00278, EC 1.4.3.5). Catalysed by pyridoxamine 5'-phosphate oxidase: Syncc8109_0913.

Further reactions:
  O-Phospho-4-hydroxy-L-threonine => 4-Hydroxy-L-threonine. O-Phospho-4-hydroxy-L-threonine + H2O <=> 4-Hydroxy-L-threonine + Orthophosphate (R05086, EC 4.2.3.1). Catalysed by threonine synthase: thrC (Syncc8109_2764).
  Pyridoxine <=> Pyridoxal. Pyridoxine + NADP+ <=> Pyridoxal + NADPH + H+ (R01708, EC 1.1.1.65). Catalysed by pyridoxine 4-dehydrogenase: Syncc8109_0427.
  Pyridoxine <=> Pyridoxal. Pyridoxine + Oxygen <=> Pyridoxal + Hydrogen peroxide (R01711, EC 1.4.3.5). Catalysed by pyridoxamine 5'-phosphate oxidase: Syncc8109_0913.
  Pyridoxamine phosphate => Pyridoxal phosphate. Pyridoxamine phosphate + H2O + Oxygen <=> Pyridoxal phosphate + Ammonia + Hydrogen peroxide (R00277, EC 1.4.3.5). Catalysed by pyridoxamine 5'-phosphate oxidase: Syncc8109_0913.
  Pyridoxamine <=> Pyridoxal. Pyridoxamine + H2O + Oxygen <=> Pyridoxal + Ammonia + Hydrogen peroxide (R01710, EC 1.4.3.5). Catalysed by pyridoxamine 5'-phosphate oxidase: Syncc8109_0913.

Name of this pathway: Vitamin B6 metabolism - Synechococcus sp. WH 8109
KEGG pathway syh00750
Class: Metabolism > Metabolism of cofactors and vitamins
